AGORA2 Enterococcus faecium PC4 1: Arginine and proline metabolism
Organism: Enterococcus faecium PC4 1
16 reactions and 20 genes.

1. 5-deoxyadenosine nuclosidase (5DOAN)
   5-Deoxyadenosine + H2O -> 5-deoxyribose + Adenine  (cytosol)

2. Arginine deiminase (ARGDA), EC 3.5.3.6
   L-arginine + H2O -> L-citrulline + Ammonium  (cytosol)
   Genes: (CUO_RS07520 or WP_002308888.1) or (CUO_RS07520 or WP_002308888.1)

3. Carbamate kinase (CBMKr), EC 2.7.2.2
   ATP + CO2 + Ammonium <-> ADP + Carbamoyl phosphate + 2 H+  (cytosol)
   Genes: CUO_RS07510 or WP_002313642.1

4. N-acetylornithine carbamoyltransferase (ACOCT), EC 2.1.3.9
   N(2)-acetyl-L-ornithine + Carbamoyl phosphate -> N-Acetyl-L-citrulline + phosphate  (cytosol)
   Genes: WP_002313803.1 or CUO_RS12500

5. L-Erythro-4-Hydroxyglutamate:2-Oxoglutarate Aminotransferase (EHGLAT), EC 2.6.1.1
   2-Oxoglutarate + erythro-4-hydroxy-L-glutamate(1-) -> 4-hydroxy-2-oxoglutarate(2-) + L-glutamate  (cytosol)
   Genes: CUO_RS10275 or WP_002291769.1 or CUO_RS08090 or CUO_RS09530

6. 2-dehydro-3-deoxy-phosphogluconate aldolase (DDPGA), EC 4.1.2.14
   4-hydroxy-2-oxoglutarate(2-) <-> glyoxylate + Pyruvate  (cytosol)
   Genes: (CUO_RS14855 and CUO_RS14855) or CUO_RS14855

7. glutamate 5-kinase (GLU5K), EC 2.7.2.11
   ATP + L-glutamate -> ADP + L-Glutamate 5-phosphate  (cytosol)
   Genes: 791161.5.1897.peg

8. Glutamate-5-semialdehyde dehydrogenase, reversible (G5SDr), EC 1.2.1.41
   L-Glutamate 5-phosphate + H+ + NADPH <-> L-Glutamate 5-semialdehyde + NADP+ + phosphate  (cytosol)
   Genes: 791161.5.1898.peg

9. ornithine transacetylase (ORNTAC), EC 2.3.1.35
   N(2)-acetyl-L-ornithine + L-glutamate <-> N-acetyl-L-glutamate(2-) + Ornithine  (cytosol)
   Genes: 791161.5.1217_17.peg

10. ornithine cyclodeaminase (ORNCD), EC 4.3.1.12
   Ornithine -> Ammonium + L-proline  (cytosol)
   Genes: 791161.5.1193.peg

11. L-ProlineNADP+ 5-oxidoreductase (P5CRyr), EC 1.5.1.2
   NADP+ + L-proline <-> 1-Pyrroline-5-carboxylate + 2 H+ + NADPH  (cytosol)
   Genes: CUO_RS12785 or WP_002310439.1

12. L-ProlineNAD+ 5-Oxidoreductase (PRO1x), EC 1.5.1.2, 1.5.99.8
   NAD+ + L-proline -> 1-Pyrroline-5-carboxylate + 2 H+ + NADH  (cytosol)
   Genes: WP_002310439.1 or CUO_RS12785

13. gamma-glutamyl-gamma aminobutyric acid dehydrogenase (GGGABADr), EC 1.2.1.-
   gamma-glutamyl-gamma-butyraldehyde + H2O + NADP+ <-> gamma-glutamyl-gamma aminobutyric acid + 2 H+ + NADPH  (cytosol)
   Genes: WP_002320183.1 or CUO_RS08445

14. Gamma-glutamyl-gamma aminobutyric acid dehydrogenase, NAD (GGGABARr), EC 1.2.1.-
   gamma-glutamyl-gamma-butyraldehyde + H2O + NAD+ <-> gamma-glutamyl-gamma aminobutyric acid + 2 H+ + NADH  (cytosol)
   Genes: CUO_RS08445 or WP_002320183.1

15. methylthioadenosine nucleosidase (MTAN), EC 3.2.2.16
   5-Methylthioadenosine + H2O -> 5-Methylthio-D-ribose + Adenine  (cytosol)
   Genes: CUO_RS08170 and CUO_RS08170

16. Succinylarginine dihydrolase (SADH), EC 2.6.1.69
   2 H2O + 2 H+ + N2-Succinyl-L-arginine -> CO2 + 2 Ammonium + N2-Succinyl-L-ornithine  (cytosol)
   Genes: CUO_RS07520 or WP_002308888.1

Genes: WP_002313803.1, CUO_RS12500, CUO_RS07520, WP_002308888.1, CUO_RS07510, WP_002313642.1, CUO_RS14855, CUO_RS10275, WP_002291769.1, CUO_RS08090, CUO_RS09530, 791161.5.1898.peg, WP_002320183.1, CUO_RS08445, 791161.5.1897.peg, CUO_RS08170, 791161.5.1193.peg, 791161.5.1217_17.peg, CUO_RS12785, WP_002310439.1